Transport [m, mm] in Saccharomyces cerevisiae S288C
Subsystem of Model Exported from COBRA Toolbox (hongzhonglu/yeast_GEM_multi_omics_analysis), a genome-scale metabolic model of Saccharomyces cerevisiae S288C. It holds 4 reactions and 2 genes.

reaction | equation | compartment | EC | gene rule | PMID
H+ transport, mitochondrion-mitochondrial membrane | H+ (s_0799) ⇌ H+ (s_3094) | cytoplasm | - | - | -
glycerol 3-phosphate transport, mitochondrion-mitochondrial membrane | glycerol 3-phosphate (s_0770) ⇌ glycerol 3-phosphate (s_3218) | cytoplasm | - | - | -
phosphate transport, mitochondrion-mitochondrial membrane | phosphate (s_1326) ⇌ phosphate (s_3228) | cytoplasm | - | PIC2 or MIR1 | -
diphosphate transport, mitochondrion-mitochondrial membrane | diphosphate (s_0636) ⇌ diphosphate (s_3095) | cytoplasm | - | - | -

Genes: PIC2, MIR1